Tryptophan metabolism in Cutibacterium acnes HL037PA1
Subsystem of AGORA2 Cutibacterium acnes HL037PA1, a genome-scale metabolic model of Cutibacterium acnes HL037PA1, version 2.01. It holds 10 reactions and 13 genes.

reaction | equation | compartment | EC | gene rule | PMID
AMCOXO: 2-Aminomuconate Reductase | 2-aminomuconate(2-) + H2O + H+ + NADPH → 2-oxoadipate(2-) + NADP+ + Ammonium | cytosol | 1.5.1.- | WP_002525094.1 | -
FEDHPNTOR: 5-(2-Formylethyl)-4,6-dihydroxypicolinate: NADP+ Oxidoreductase | 5-(beta-Formylethyl)-4,6-dihydroxypicolinate + H2O + NADP+ ⇌ 5-(beta-Carboxyethyl)-4,6-dihydroxypicolinate + 2 H+ + NADPH | cytosol | - | WP_002544238.1 or HMPREF9620_RS08815 | -
FEDHPOR: 5-(2-Formylethyl)-4,6-dihydroxypicolinate: NAD+ Oxidoreductase | 5-(beta-Formylethyl)-4,6-dihydroxypicolinate + H2O + NAD+ ⇌ 5-(beta-Carboxyethyl)-4,6-dihydroxypicolinate + 2 H+ + NADH | cytosol | - | WP_002544238.1 or HMPREF9620_RS08815 | -
HMR_4227: Catalase | 2 3-hydroxyanthranilate + 4 O2 → Cinnavalininate + 2 Hydrogen peroxide + 4 H+ + 2 superoxide | cytosol | 1.11.1.6 | HMPREF9620_RS07775 or WP_002524601.1 | -
PRAI: phosphoribosylanthranilate isomerase | N-(5-Phospho-D-ribosyl)anthranilate ⇌ 1-(2-Carboxyphenylamino)-1-deoxy-D-ribulose 5-phosphate | cytosol | 5.3.1.24 | 765122.3.2129_7.peg | -
IGPS: indole-3-glycerol-phosphate synthase | 1-(2-Carboxyphenylamino)-1-deoxy-D-ribulose 5-phosphate + H+ → C-(3-Indolyl)-glycerol 3-phosphate + CO2 + H2O | cytosol | 4.1.1.48 | 765122.3.2101_9.peg | -
TRPS1: tryptophan synthase (indoleglycerol phosphate) | C-(3-Indolyl)-glycerol 3-phosphate + L-serine → Glyceraldehyde 3-phosphate + H2O + L-tryptophan | cytosol | 4.2.1.20 | 765122.3.2102_11.peg or 765122.3.2103_10.peg | -
TRPS3r: (1S,2R)-1-C-(indol-3-yl)glycerol 3-phosphate | C-(3-Indolyl)-glycerol 3-phosphate ⇌ Glyceraldehyde 3-phosphate + Indole | cytosol | 4.2.1.20 | (HMPREF9620_RS01320 and HMPREF9620_RS01315) or HMPREF9620_RS08740 | -
TRPS2: tryptophan synthase (indole) | Indole + L-serine → H2O + L-tryptophan | cytosol | 4.2.1.122, 4.2.1.20 | (HMPREF9620_RS01315 and HMPREF9620_RS01320) or HMPREF9620_RS08740 | -
TRPAS2i: Tryptophanase (L-tryptophan) irreversible | H2O + L-tryptophan → Indole + Ammonium + Pyruvate | cytosol | - | HMPREF9620_RS01635 | -

Genes: WP_002525094.1, WP_002544238.1, HMPREF9620_RS08815, HMPREF9620_RS07775, WP_002524601.1, 765122.3.2101_9.peg, 765122.3.2129_7.peg, HMPREF9620_RS01635, 765122.3.2102_11.peg, 765122.3.2103_10.peg, HMPREF9620_RS01315, HMPREF9620_RS01320, HMPREF9620_RS08740